A KEGG organism pathway
Organism: Staphylococcus aureus subsp. aureus ST228/15532 (MRSA) (Prokaryotes > Bacteria > Bacilli > Staphylococcus)
Projected from a reference pathway through KEGG orthologs, so not all of it need apply to this organism.

Reaction sequence 1
1) 5-(2-Hydroxyethyl)-4-methylthiazole => 4-Methyl-5-(2-phosphooxyethyl)thiazole. ATP + 5-(2-Hydroxyethyl)-4-methylthiazole <=> ADP + 4-Methyl-5-(2-phosphooxyethyl)thiazole (R04448, EC 2.7.1.50). Catalysed by hydroxyethylthiazole kinase: thiM (SAI3T3_1015420).
2) New starting compound: 4-Amino-5-hydroxymethyl-2-methylpyrimidine => 4-Amino-2-methyl-5-(phosphooxymethyl)pyrimidine. ATP + 4-Amino-5-hydroxymethyl-2-methylpyrimidine <=> ADP + 4-Amino-2-methyl-5-(phosphooxymethyl)pyrimidine (R03471, EC 2.7.1.49). Catalysed by hydroxymethylpyrimidine/phosphomethylpyrimidine kinase: thiD (SAI3T3_1015430).
3) 4-Amino-2-methyl-5-(phosphooxymethyl)pyrimidine => 4-Amino-5-hydroxymethyl-2-methylpyrimidine diphosphate. ATP + 4-Amino-2-methyl-5-(phosphooxymethyl)pyrimidine <=> ADP + 4-Amino-5-hydroxymethyl-2-methylpyrimidine diphosphate (R04509, EC 2.7.4.7). Catalysed by hydroxymethylpyrimidine/phosphomethylpyrimidine kinase: thiD.
4) 4-Amino-5-hydroxymethyl-2-methylpyrimidine diphosphate + 4-Methyl-5-(2-phosphooxyethyl)thiazole => Thiamin monophosphate. 4-Amino-5-hydroxymethyl-2-methylpyrimidine diphosphate + 4-Methyl-5-(2-phosphooxyethyl)thiazole <=> Diphosphate + Thiamin monophosphate (R03223, EC 2.5.1.3). Catalysed by thiamine-phosphate pyrophosphorylase: thiE (SAI3T3_1015410).

Further reactions
  Adenylyl-[sulfur-carrier protein] => Thiocarboxy-[sulfur-carrier protein]. [Enzyme]-S-sulfanylcysteine + Adenylyl-[sulfur-carrier protein] + Reduced acceptor <=> AMP + Thiocarboxy-[sulfur-carrier protein] + [Enzyme]-cysteine + Acceptor (R07461, EC 2.8.1.4). Catalysed by tRNA uracil 4-sulfurtransferase: thiI (SAI3T3_1012530).
  4-Amino-5-hydroxymethyl-2-methylpyrimidine diphosphate + 2-(2-Carboxy-4-methylthiazol-5-yl)ethyl phosphate => Thiamin monophosphate. 4-Amino-5-hydroxymethyl-2-methylpyrimidine diphosphate + 2-(2-Carboxy-4-methylthiazol-5-yl)ethyl phosphate <=> Thiamin monophosphate + Diphosphate + CO2 (R10712, EC 2.5.1.3). Catalysed by thiamine-phosphate pyrophosphorylase: thiE.
  Thiamin monophosphate => Thiamine. Thiamin monophosphate + H2O <=> Thiamine + Orthophosphate (R02135, EC 3.1.3.1, 3.1.3.100). Catalysed by alkaline phosphatase: phoB (SAI3T3_1019640); ribosome biogenesis GTPase / thiamine phosphate phosphatase: SAI3T3_1008710.
  Thiamine => Thiamin diphosphate. ATP + Thiamine <=> AMP + Thiamin diphosphate (R00619, EC 2.7.6.2). Catalysed by thiamine pyrophosphokinase: SAI3T3_1008730.
  Thiamin diphosphate => Thiamin monophosphate. Thiamin diphosphate + H2O <=> Thiamin monophosphate + Orthophosphate (R00615, EC 3.6.1.-). Catalysed by ribosome biogenesis GTPase / thiamine phosphate phosphatase: SAI3T3_1008710.
  Thiamin diphosphate => Thiamin triphosphate. Thiamin diphosphate + ADP <=> Thiamin triphosphate + AMP (R11319, EC 2.7.4.3). Catalysed by adenylate kinase: adk (SAI3T3_1016540).
  Thiamine => 4-Amino-5-hydroxymethyl-2-methylpyrimidine + 5-(2-Hydroxyethyl)-4-methylthiazole. Thiamine + H2O <=> 4-Amino-5-hydroxymethyl-2-methylpyrimidine + 5-(2-Hydroxyethyl)-4-methylthiazole + H+ (R02133, EC 3.5.99.2). Catalysed by thiaminase (transcriptional activator TenA): tenA (SAI3T3_1015440).
  4-Amino-5-aminomethyl-2-methylpyrimidine => 4-Amino-5-hydroxymethyl-2-methylpyrimidine. 4-Amino-5-aminomethyl-2-methylpyrimidine + H2O <=> 4-Amino-5-hydroxymethyl-2-methylpyrimidine + Ammonia (R09993, EC 3.5.99.2). Catalysed by thiaminase (transcriptional activator TenA): tenA.
  [Enzyme]-cysteine + L-Cysteine => [Enzyme]-S-sulfanylcysteine. [Enzyme]-cysteine + L-Cysteine <=> [Enzyme]-S-sulfanylcysteine + L-Alanine (R07460, EC 2.8.1.7). Catalysed by cysteine desulfurase: SAI3T3_1011790, SAI3T3_1012540.

Name of this pathway: Thiamine metabolism - Staphylococcus aureus subsp. aureus ST228/15532 (MRSA)
KEGG pathway sauk00730
Class: Metabolism > Metabolism of cofactors and vitamins

Modules complete in this genome
  Thiamine salvage pathway, HMP/HET => TMP (M00899)
